AGORA 1.03 Veillonella sp. 3_1_44: Alanine and aspartate metabolism
Organism: Veillonella sp. 3_1_44
7 reactions and 11 genes.

1. Alanine Racemase, EC 5.1.1.1
   L-alanine <=> D-alanine  (cytosol)
   Genes: 457416.3.peg.1466

2. D-alanine--D-alanine ligase (EC 6.3.2.4)
   2 D-alanine + ATP => ADP + D-Alanyl-D-alanine + H+ + phosphate  (cytosol)
   Genes: 457416.3.peg.499

3. L-Asparagine Amidohydrolase / Cyanoamino Acid Metabolism / Nitrogen Metabolism Ec:3.5.1.1 Ec:3.5.1.38
   L-asparagine + H2O => L-aspartate(1-) + Ammonium  (cytosol)
   Genes: 457416.3.peg.1501

4. argininosuccinate synthase, reversible
   L-aspartate(1-) + ATP + L-citrulline <=> AMP + N(omega)-(L-Arginino)succinate + H+ + Diphosphate  (cytosol)
   Genes: 457416.3.peg.1082

5. Argininosuccinate Lyase, EC 4.3.2.1
   N(omega)-(L-Arginino)succinate <=> L-argininium(1+) + Fumarate  (cytosol)
   Genes: 457416.3.peg.1083 or 457416.3.peg.866 or 457416.3.peg.909

6. L-aspartase, EC 4.3.1.1
   L-aspartate(1-) => Fumarate + Ammonium  (cytosol)
   Genes: 457416.3.peg.1144 or 457416.3.peg.514

7. Aspartate Transaminase, EC 2.6.1.1
   2-Oxoglutarate + L-aspartate(1-) <=> L-glutamate(1-) + Oxaloacetate  (cytosol)
   Genes: 457416.3.peg.1289 or 457416.3.peg.493

Genes: 457416.3.peg.499, 457416.3.peg.1466, 457416.3.peg.1083, 457416.3.peg.866, 457416.3.peg.909, 457416.3.peg.1082, 457416.3.peg.1144, 457416.3.peg.514, 457416.3.peg.1289, 457416.3.peg.493, 457416.3.peg.1501